De Novo Triacylglycerol Biosynthesis TG(22:0/10:0/18:0) (SMP0026610, PW027485)

Organism: Homo sapiens
Category: Metabolic

Reactions
1. NADH + Dihydroxyacetone phosphate + Hydrogen Ion => NAD + Glycerol 3-phosphate; enzyme: Glycerol-3-phosphate dehydrogenase [NAD(+)], cytoplasmic (GPD1)
2. Docosanoyl-CoA + Glycerol 3-phosphate => Coenzyme A + LPA(22:0/0:0); enzyme: Glycerol-3-phosphate acyltransferase 1, mitochondrial (GPAM)
3. Decanoyl-CoA + LPA(22:0/0:0) => Coenzyme A + PA(22:0/10:0); enzyme: 1-acyl-sn-glycerol-3-phosphate acyltransferase alpha (AGPAT1)
4. Water + PA(22:0/10:0) => DG(22:0/10:0/0:0) + Phosphate; enzyme: Phosphatidate phosphatase LPIN1 (LPIN1)
5. DG(22:0/10:0/0:0) + Stearoyl-CoA => Coenzyme A + TG(22:0/10:0/18:0); enzyme: Diacylglycerol O-acyltransferase 1 (DGAT1)

Linked pathways
Glycolysis via Dihydroxyacetone phosphate

Proteins
Glycerol-3-phosphate acyltransferase 1, mitochondrial (GPAM, Q9HCL2); Glycerol-3-phosphate dehydrogenase [NAD(+)], cytoplasmic (GPD1, P21695); 1-acyl-sn-glycerol-3-phosphate acyltransferase alpha (AGPAT1, Q99943); Diacylglycerol O-acyltransferase 1 (DGAT1, O75907); Phosphatidate phosphatase LPIN1 (LPIN1, Q14693)

Metabolites
Coenzyme A; DG(22:0/10:0/0:0); Decanoyl-CoA; Dihydroxyacetone phosphate; Docosanoyl-CoA; Glycerol 3-phosphate; Hydrogen Ion; LPA(22:0/0:0); NAD; NADH; PA(22:0/10:0); Phosphate; Stearoyl-CoA; TG(22:0/10:0/18:0); Water

Description
A triglyceride (TG, triacylglycerol, TAG, or triacylglyceride) is an ester derived from glycerol and three fatty acids. Triglycerides are the main constituents of body fat in humans and other animals, as well as vegetable fat. They are also present in the blood to enable the bidirectional transference of adipose fat and blood glucose from the liver, and are a major component of human skin oils. (Wikipedia) De novo biosynthesis of triglycerides is also known as the phosphatidic acid pathway, and it is mainly associated with the liver and adipose tissue. All membrane-localized enzymes are coloured dark green in the image. First, dihydroxyacetone phosphate (or glycerone phosphate) from glycolysis is used by the cytosolic enzyme glycerol-3-phosphate dehydrogenase [NAD(+)] to synthesize sn-glycerol 3-phosphate. Second, the mitochondrial outer membrane enzyme glycerol-3-phosphate acyltransferase esterifies an acyl-group to the sn-1 position of sn-glycerol 3-phosphate to form 1-acyl-sn-glycerol 3-phosphate (lysophosphatidic acid or LPA). The next three steps are localized to the endoplasmic reticulum membrane. The enzyme 1-acyl-sn-glycerol-3-phosphate acyltransferase converts LPA into phosphatidic acid (1,2-diacyl-sn-glycerol 3-phosphate) by esterifying an acyl-group to the sn-2 position of the glycerol backbone. Next, magnesium-dependent phosphatidate phosphatase catalyzes the conversion of phosphatidic acid into diacylglycerol. Last, the enzyme diacylglycerol O-acyltransferase synthesizes triacylglycerol from diacylglycerol and a fatty acyl-CoA.

References
PMID 18238778, PMID 21873652, PMID 16214399, PMID 8944226, PMID 24549054, PMID 7772607, PMID 14702039, PMID 17974005